One subsystem of GCA_000012845.1 (dienerlab/2026_strain_course), a genome-scale metabolic model of an organism or community that the file does not name: 3 reactions and 2 genes.

1. Formate:tetrahydrofolate ligase (ADP-forming), EC 6.3.4.3
   ATP + Formate + Tetrahydrofolate → ADP + Phosphate + 10-Formyltetrahydrofolate  (cytosol)
   Genes: CP000140_1_1028

2. 5,10-Methenyltetrahydrofolate 5-hydrolase(decyclizing), EC 3.5.4.9
   H2O + 5-10-Methenyltetrahydrofolate ⇌ H+ + 10-Formyltetrahydrofolate  (cytosol)
   Genes: CP000140_1_220

3. 5,10-methylenetetrahydrofolate:NADP+ oxidoreductase, EC 1.5.1.5
   NADP + 5-10-Methylenetetrahydrofolate ⇌ NADPH + 5-10-Methenyltetrahydrofolate  (cytosol)
   Genes: CP000140_1_220

Subsystem: LWP-GS